# Starch and Sucrose Metabolism (SMP0444120)

Organism: Porphyromonas asaccharolytica DSM 20707
Category: Metabolite Pathway / Metabolic
Propagated by homology from SMP0000958

## Description
The metabolism of starch and sucrose begins with D-fructose interacting with a D-glucose in a reversible reaction through a maltodextrin glucosidase resulting in a water molecule and a sucrose. D-fructose is phosphorylated through an ATP driven fructokinase resulting in the release of an ADP, a hydrogen ion and a Beta-D-fructofuranose 6-phosphate. This compound can also be introduced into the cytoplasm through either a mannose PTS permease or a hexose-6-phosphate:phosphate antiporter. The Beta-D-fructofuranose 6-phosphate is isomerized through a phosphoglucose isomerase resulting in a Beta-D-glucose 6-phosphate. This compound can also be incorporated by glucose PTS permease or a hexose-6-phosphate:phosphate antiporter. The beta-D-glucose 6 phosphate can also be produced by a D-glucose being phosphorylated by an ATP-driven glucokinase resulting in a ADP, a hydrogen ion and a Beta-D-glucose 6 phosphate. The beta-D-glucose can produce alpha-D-glucose-1-phosphate by two methods: 1.-Beta-D-glucose is isomerized into an alpha-D-Glucose 6-phosphate and then interacts in a reversible reaction through a phosphoglucomutase-1 resulting in a alpha-D-glucose-1-phosphate. 2.-Beta-D-glucose interacts with a putative beta-phosphoglucomutase resulting in a Beta-D-glucose 1-phosphate. Beta-D-glucose 1-phosphate can be incorporated into the cytoplasm through a glucose PTS permease. This compound is then isomerized into a Alpha-D-glucose-1-phosphate The beta-D-glucose can cycle back into a D-fructose by first interacting with D-fructose in a reversible reaction through a Polypeptide: predicted glucosyltransferase resulting in the release of a phosphate and a sucrose. The sucrose then interacts in a reversible reaction with a water molecule through a maltodextrin glucosidase resulting in a D-glucose and a D-fructose. Alpha-D-glucose-1-phosphate can produce glycogen in by two different sets of reactions: 1.-Alpha-D-glucose-1-phosphate interacts with a hydrogen ion and an ATP through a glucose-1-phosphate adenylyltransferase resulting in a pyrophosphate and an ADP-glucose. The ADP-glucose then interacts with an amylose through a glycogen synthase resulting in the release of an ADP and an Amylose. The amylose then interacts with 1,4-α-glucan branching enzyme resulting in glycogen 2.- Alpha-D-glucose-1-phosphate interacts with amylose through a maltodextrin phosphorylase resulting in a phosphate and a glycogen. Alpha-D-glucose-1-phosphate can also interacts with UDP-galactose through a galactose-1-phosphate uridylyltransferase resulting in a galactose 1-phosphate and a Uridine diphosphate glucose. The UDP-glucose then interacts with an alpha-D-glucose 6-phosphate through a trehalose-6-phosphate synthase resulting in a uridine 5'-diphosphate, a hydrogen ion and a Trehalose 6- phosphate. The latter compound can also be incorporated into the cytoplasm through a trehalose PTS permease. Trehalose interacts with a water molecule through a trehalose-6-phosphate phosphatase resulting in the release of a phosphate and an alpha,alpha-trehalose.The alpha,alpha-trehalose can also be obtained from glycogen being metabolized through a glycogen debranching enzyme resulting in a the alpha, alpha-trehalose. This compound ca then be hydrated through a cytoplasmic trehalase resulting in the release of an alpha-D-glucose and a beta-d-glucose. Alpha-D-glucose-1-phosphate can be metabolized to produce dTDP-Beta-L-rhamnose. This happens by Alpha-D-glucose-1-phosphate reacting with a dTTP and a hydrogen ion through a dTDP-glucose pyrophosphorylase resulting in the release of a pyrophosphate and a dTDP-alpha-D-glucose. This coumpound in turn reacts with a dTDP-glucose 4,6-dehydratase resulting in the release of a water molecule and a dTDP-4-dehydro-6-deoxy-alpha-D-glucopyranose. The latter compound reacts with a dTDP-4-dehydrorhamnose 3,5-epimerase resulting in the release of a dTDP-4-dehydro-beta-L-rhamnose. This compound in turn gets metabolized by a NADPH dependent dTDP-4-dehydrorhamnose reductase resulting in a release of a NADP and a dTDP-beta-L-rhamnose Glycogen is then metabolized by reacting with a phosphate through a glycogen phosphorylase resulting in a alpha-D-glucose-1-phosphate and a dextrin. The dextrin is then hydrated through a glycogen phosphorylase-limit dextrin α-1,6-glucohydrolase resulting in the release of a debranched limit dextrin and a maltotetraose. This compound can also be incorporated into the cytoplasm through a maltose ABC transporter. The maltotetraose interacts with a phosphate through a maltodextrin phosphorylase releasing a alpha-D-glucose-1-phosphate and a maltotriose. The maltotriose can also be incorporated through a maltose ABC transporter. The maltotriose can then interact with water through a maltodextrin glucosidase resulting in a D-glucose and a D-maltose. D-maltose can also be incorporated through a maltose ABC transporter The D-maltose can then interact with a maltotriose through a amylomaltase resulting in a maltotetraose and a D-glucose. The D-glucose is then phosphorylated through an ATP driven glucokinase resulting in a hydrogen ion, an ADP and a Beta-D-glucose 6-phosphate